One subsystem of Model Exported from COBRA Toolbox (emilpaulitz/PCM), a genome-scale metabolic model of an organism or community that the file does not name: 3 reactions and 4 genes.

1. rxn07655, EC 4.2.1.92
   9(S)-HPOT <-> H2O, water + 9,10-EOT  (chloroplast)
   Genes: LOC104448700

2. rxn07650, EC 3.1.1.32
   H2O, water + Phosphatidylcholine -> (9Z,12Z,15Z)-Octadecatrienoic acid + 2-Acyl-sn-glycero-3-phosphocholine  (chloroplast)
   Genes: LOC104416195
   Note: Evidence and GPR from Uniprot or BRENDA

3. (9S,13S)-10,11-dihydro-12-oxo-15-phytoenoate:NADP+ 4-oxidoreductasee, EC 1.3.1.42
   Nicotinamide adenine dinucleotide phosphate + (9S,13S,15Z)-12-Oxo-10,11-dihydrophyto-15-enoate <-> Nicotinamide adenine dinucleotide phosphate - reduced + H+, proton + (9S,13S,15Z)-12-Oxophyto-10,15-dienoate  (chloroplast)
   Genes: LOC104420015 or LOC104449805

Genes: LOC104448700, LOC104420015, LOC104449805, LOC104416195

Subsystem: alpha-Linolenic acid metabolism